Lactobacillus_SEED_model (itsamit/BovineGut): Anthocyanin biosynthesis
Organism: an organism or community that the file does not name
6 reactions and 1 gene.
The model file names no subsystems; reactions are grouped by the subsystem or pathway that their identifiers have in BiGG, VMH, KEGG or MetaCyc, so a group may be only a fragment of its pathway.

- 4-Coumaroyl-CoA + Pelargonin <=> CoA + Pelargonidin 3-O-beta-D-glucoside 5-O-(6-coumaroyl-beta-D-glucoside) in the cytosol_0. hydroxycinnamoyl CoA anthocyanidin 3 5 diglucoside 5 O glucoside 6 O hydroxycinnamoyltransferase (EC 2.3.1.153), encoded by fig|6666666.1104740.peg.2125.
- Caffeoyl-CoA + Cyanin <=> CoA + Cyanidin 3-glucoside 5-caffeoylglucoside in the cytosol_0. hydroxycinnamoyl CoA anthocyanidin 3 5 diglucoside 5 O glucoside 6 O hydroxycinnamoyltransferase (EC 2.3.1.153), encoded by fig|6666666.1104740.peg.2125.
- Caffeoyl-CoA + Delphin <=> CoA + Delphinidin 3-glucoside 5-caffoyl-glucoside in the cytosol_0. hydroxycinnamoyl CoA anthocyanidin 3 5 diglucoside 5 O glucoside 6 O hydroxycinnamoyltransferase (EC 2.3.1.153), encoded by fig|6666666.1104740.peg.2125.
- 4-Coumaroyl-CoA + Delphin <=> CoA + Delphinidin 3-O-beta-D-glucoside 5-O-(6-coumaroyl-beta-D-glucoside) in the cytosol_0. hydroxycinnamoyl CoA anthocyanidin 3 5 diglucoside 5 O glucoside 6 O hydroxycinnamoyltransferase (EC 2.3.1.153), encoded by fig|6666666.1104740.peg.2125.
- Caffeoyl-CoA + Pelargonin <=> CoA + Pelargonidin 3-glucoside 5-caffeoylglucoside in the cytosol_0. hydroxycinnamoyl CoA anthocyanidin 3 5 diglucoside 5 O glucoside 6 O hydroxycinnamoyltransferase (EC 2.3.1.153), encoded by fig|6666666.1104740.peg.2125.
- 4-Coumaroyl-CoA + Cyanin <=> CoA + Cyanidin 3-O-beta-D-glucoside 5-O-(6-coumaroyl-beta-D-glucoside) in the cytosol_0. hydroxycinnamoyl CoA anthocyanidin 3 5 diglucoside 5 O glucoside 6 O hydroxycinnamoyltransferase (EC 2.3.1.153), encoded by fig|6666666.1104740.peg.2125.